Taurine and hypotaurine metabolism in Erwinia amylovora CFBP1430
Subsystem of Erwinia_amylovora_CFBP1430_SEED_model (roschlec/phdproject), a genome-scale metabolic model of Erwinia amylovora CFBP1430. It holds 4 reactions and 12 genes.
The model file names no subsystems; reactions are grouped by the subsystem or pathway that their identifiers have in BiGG, VMH, KEGG or MetaCyc, so a group may be only a fragment of its pathway.

reaction | equation | compartment | EC | gene rule | PMID
rxn00225_c0: ATP:acetate phosphotransferase | ATP + Acetate <=> ADP + Acetylphosphate | cytosol_0 | 2.7.2.1, 2.7.2.15 | fig|665029.12.peg.6127 or fig|665029.12.peg.2373 | -
rxn00173_c0: acetyl CoA phosphate acetyltransferase | Phosphate + Acetyl-CoA <=> CoA + Acetylphosphate | cytosol_0 | 2.3.1.8 | fig|665029.12.peg.2375 or fig|665029.12.peg.6129 | -
rxn14301_c0: L-arginine:taurine amidinotransferase | L-Arginine + Taurine <=> Ornithine + Taurocyamine | cytosol_0 | 2.1.4.1 | fig|665029.12.peg.2933 or fig|665029.12.peg.6245 or fig|665029.12.peg.6687 or fig|665029.12.peg.2491 | -
rxn03630_c0: Taurine, 2-oxoglutarate:O2 oxidoreductase (sulfite-forming) | O2 + 2-Oxoglutarate + Taurine => CO2 + Succinate + Sulfite + Aminoacetaldehyde | cytosol_0 | 1.14.11.17 | fig|665029.12.peg.2810 or fig|665029.12.peg.7136 or fig|665029.12.peg.3382 or fig|665029.12.peg.6564 | -